One subsystem of Lactobacillus parafarraginis F0439 (Tjmoutinho/Lactobacillus), a genome-scale metabolic model of Lentilactobacillus parafarraginis F0439: 4 reactions and 2 genes.
The model file names no subsystems; reactions are grouped by the subsystem or pathway that their identifiers have in BiGG, VMH, KEGG or MetaCyc, so a group may be only a fragment of its pathway.

- H2O + NAD + Geranial ⇌ NADH + 2 H+ + Geranic acid in the cytosol. rxn07875 (EC 1.2.1.-, 1.2.1.86), encoded by 797515_._3_._peg_._1287.
- H2O + NAD + (R)-(+)-Citronellal ⇌ NADH + 2 H+ + Citronellate in the cytosol. rxn07876 (EC 1.2.1.-), encoded by 797515_._3_._peg_._1287.
- H2O + NAD + (S)-(-)-Citronellal ⇌ NADH + 2 H+ + Citronellate in the cytosol. rxn07885 (EC 1.2.1.-), encoded by 797515_._3_._peg_._1287.
- NAD + 3-Hydroxy-5-methylhex-4-enoyl-CoA ⇌ NADH + H+ + 5-Methyl-3-oxo-4-hexenoyl-CoA in the cytosol. 3-hydroxy-5-methylhex-4-enoyl-CoA:NAD+ oxidoreductase (EC 1.1.1.35), encoded by 797515_._3_._peg_._1158.

Subsystem: Geraniol degradation